AGORA2 Streptococcus mitis SK1080: Phenylalanine metabolism
Organism: Streptococcus mitis SK1080
12 reactions and 18 genes.

1. 3-deoxy-D-arabino-heptulosonate 7-phosphate synthetase (DDPA), EC 4.1.2.15
   D-Erythrose 4-phosphate + H2O + Phosphoenolpyruvate → 2-Dehydro-3-deoxy-D-arabino-heptonate 7-phosphate + phosphate  (cytosol)
   Genes: unknown genes and (HMPREF9957_RS07065 or HMPREF9957_RS07060)

2. 3-dehydroquinate synthase (DHQS), EC 4.2.3.4
   2-Dehydro-3-deoxy-D-arabino-heptonate 7-phosphate → 3-Dehydroquinate + phosphate  (cytosol)
   Genes: HMPREF9957_RS07975 or WP_000702134.1

3. 3-dehydroquinate dehydratase, irreversible (DHQTi), EC 4.2.1.10
   3-Dehydroquinate → 3-Dehydroshikimate + H2O  (cytosol)
   Genes: HMPREF9957_RS07985 or WP_000569184.1

4. shikimate dehydrogenase (SHK3Dr), EC 1.1.1.25
   3-Dehydroshikimate + H+ + NADPH ⇌ NADP+ + Shikimate  (cytosol)
   Genes: HMPREF9957_RS07980 or WP_000762507.1

5. shikimate kinase (SHKK), EC 2.7.1.71
   ATP + Shikimate → ADP + H+ + Shikimate 5-phosphate  (cytosol)
   Genes: 1008453.3.1021_1.peg

6. 3-phosphoshikimate 1-carboxyvinyltransferase (PSCVT), EC 2.5.1.19
   Phosphoenolpyruvate + Shikimate 5-phosphate ⇌ 5-O-(1-Carboxyvinyl)-3-phosphoshikimate + phosphate  (cytosol)
   Genes: 1008453.3.1022.peg

7. chorismate synthase (CHORS), EC 4.2.3.5
   5-O-(1-Carboxyvinyl)-3-phosphoshikimate → chorismate + phosphate  (cytosol)
   Genes: 1008453.3.1025_9.peg

8. chorismate mutase (CHORM), EC 5.4.99.5
   chorismate → Prephenate  (cytosol)
   Genes: 1008453.3.719_10.peg

9. L-arogenate:2-oxoglutarate aminotransferase (LARGNAT), EC 2.6.1.57
   L-Arogenate + Oxaloacetate ⇌ L-aspartate + Prephenate  (cytosol)
   Genes: 1008453.3.1366_21.peg or 1008453.3.1388_21.peg or 1008453.3.141_18.peg

10. prephenate dehydratase (PPNDH), EC 4.2.1.51
   H+ + Prephenate → CO2 + H2O + keto-phenylpyruvate  (cytosol)
   Genes: 1008453.3.1020_13.peg

11. Phenylalanine Transaminase (PHETA1), EC 2.6.1.1, 2.6.1.42, 2.6.1.5, 2.6.1.57, 2.6.1.58, 2.6.1.9
   2-Oxoglutarate + L-phenylalanine ⇌ L-glutamate + keto-phenylpyruvate  (cytosol)
   Genes: 1008453.3.1366_21.peg or 1008453.3.1388_21.peg or 1008453.3.141_18.peg

12. L-Phenylalanine Carboxy-Lyase (PHYCBOXL), EC 4.1.1.28, 4.1.1.53
   H+ + L-phenylalanine → CO2 + 2-phenylethanamine  (cytosol)
   Genes: WP_000058209.1 or HMPREF9957_RS10855